Urea cycle in Bacillus cereus BAG3O 1
Subsystem of AGORA2 Bacillus cereus BAG3O 1, a genome-scale metabolic model of Bacillus cereus BAG3O 1, version 2.01. It holds 10 reactions and 18 genes.

reaction | equation | compartment | EC | gene rule | PMID
ACGS: N-acetylglutamate synthase | Acetyl-CoA + L-glutamate => N-acetyl-L-glutamate(2-) + CoA + H+ | cytosol | 2.3.1.1 | 1085388.3.4208_19_1.peg or 1085388.3.4208_19_1.peg | -
ACODAr: Acetylornithine deacetylase, reversible | N(2)-acetyl-L-ornithine + H2O <=> Acetate + Ornithine | cytosol | 3.5.1.14, 3.5.1.16 | 1085388.3.296_14.peg or 1085388.3.4206_8.peg | -
CITRH: L Citrulline N5 carbamoyldihydrolase | L-citrulline + H2O + 2 H+ <=> CO2 + Ammonium + Ornithine | cytosol | - | KQ1_RS18720 or WP_016134477.1 or WP_016135222.1 | -
GLYAMDTRc: Glycine Amidinotransferase, Cytosolic | L-arginine + Glycine <=> guanidinoacetic acid + Ornithine | cytosol | 2.1.4.1 | KQ1_RS03130 or WP_016086999.1 or KQ1_RS16740 | -
OCBT: ornithine carbamoyltransferase | Carbamoyl phosphate + Ornithine <=> L-citrulline + H+ + phosphate | cytosol | 2.1.3.3 | 1085388.3.4205_21.peg | -
ORNDC: Ornithine Decarboxylase | H+ + Ornithine => CO2 + Putrescine | cytosol | 4.1.1.17 | WP_016133978.1 or KQ1_RS06880 | -
SPMS: Spermidine Synthase | S-Adenosylmethioninamine + Putrescine => 5-Methylthioadenosine + H+ + Spermidine | cytosol | 2.5.1.16 | WP_000424696.1 or KQ1_RS28030 or KQ1_RS28855 | -
AGPR: N-acetyl-g-glutamyl-phosphate reductase | 2-acetamido-5-oxopentanoate + NADP+ + phosphate <=> N-acetyl-L-gamma-glutamyl phosphate(3-) + H+ + NADPH | cytosol | 1.2.1.38 | 1085388.3.4207_5.peg | -
ARGN: Arginase | L-arginine + H2O => Ornithine + Urea | cytosol | 3.5.3.1 | KQ1_RS00785 or WP_016089660.1 | -
G5SADs: L-Glutamate 5-Semialdehyde Dehydratase (Spontaneous) | L-Glutamate 5-semialdehyde => 1-Pyrroline-5-carboxylate + H2O + H+ | cytosol | - | - | -

Genes: 1085388.3.4208_19_1.peg, 1085388.3.296_14.peg, 1085388.3.4206_8.peg, 1085388.3.4207_5.peg, KQ1_RS00785, WP_016089660.1, KQ1_RS18720, WP_016134477.1, WP_016135222.1, KQ1_RS03130, WP_016086999.1, KQ1_RS16740, 1085388.3.4205_21.peg, WP_016133978.1, KQ1_RS06880, WP_000424696.1, KQ1_RS28030, KQ1_RS28855